A KEGG organism pathway
Organism: Secondary endosymbiont of Trabutina mannipara (Prokaryotes > Bacteria > Enterobacteria > unclassified mealybug symbionts)
Projected from a reference pathway through KEGG orthologs, so not all of it need apply to this organism.
Only part of this genome's gene assignments is listed here.

Reactions
- 1D-myo-Inositol 3-phosphate => myo-Inositol. 1D-myo-Inositol 3-phosphate + H2O <=> myo-Inositol + Orthophosphate (R01187, EC 3.1.3.25). Catalysed by myo-inositol-1(or 4)-monophosphatase: suhB (TRABTM_A_01030).
- Inositol 1-phosphate => myo-Inositol. Inositol 1-phosphate + H2O <=> myo-Inositol + Orthophosphate (R01185, EC 3.1.3.25). Catalysed by myo-inositol-1(or 4)-monophosphatase: suhB.
- myo-Inositol 4-phosphate => myo-Inositol. myo-Inositol 4-phosphate + H2O <=> myo-Inositol + Orthophosphate (R01186, EC 3.1.3.25). Catalysed by myo-inositol-1(or 4)-monophosphatase: suhB.

This pathway is Inositol phosphate metabolism - Secondary endosymbiont of Trabutina mannipara.
KEGG pathway senm00562
Class: Metabolism > Carbohydrate metabolism
